AGORA2 Klebsiella pneumoniae VAKPC278: Tyrosine metabolism
Organism: Klebsiella pneumoniae VAKPC278
22 reactions and 51 genes.
Reactions are grouped by the subsystem they have in other AGORA2 strains.

reaction | equation | compartment | EC | gene rule | PMID
3, 4-Dihydroxyphenylethyleneglycol:NAD+ Oxidoreductase | 3,4-Dihydroxymandelaldehyde + H+ + NADH ⇌ 3,4-Dihydroxyphenylethyleneglycol + NAD+ | cytoplasm | 1.1.1.1 | WP_002901714.1 or WP_002886990.1 or WP_004151585.1 or Y976_RS21010 or WP_002901258.1 or WP_004151427.1 or Y976_RS10220 or WP_002904422.1 or Y976_RS0125795 or Y976_RS09450 or Y976_RS18560 or Y976_RS06260 | -
3-Hydroxyphenylacetate,NADH:oxygen oxidoreductase (3-hydroxylating) | 3-Hydroxyphenylacetate + H+ + NADH + O2 → (3,4-dihydroxyphenyl)acetate + H2O + NAD+ | cytoplasm | 1.14.13.3 | Y976_RS05835 or WP_002887467.1 | -
3,4-dihydroxyphenylacetate 2,3-dioxygenase | (3,4-dihydroxyphenyl)acetate + O2 → 5-Carboxymethyl-2-hydroxymuconate semialdehyde + H+ | cytoplasm | 1.13.11.15 | Y976_RS05805 or WP_002887492.1 or Y976_RS05805 or WP_002887492.1 | -
4 carboxy 2 hydroxymuconate 6 semialdehyde dehydrogenase | 5-Carboxymethyl-2-hydroxymuconate semialdehyde + H2O + NAD+ → 5-Carboxymethyl-2-hydroxymuconate + 2 H+ + NADH | cytoplasm | 1.1.1.312 | WP_002887494.1 or Y976_RS05800 | -
5 carboxymethyl 2 hydroxymuconate delta isomerase | 5-Carboxymethyl-2-hydroxymuconate ⇌ 5-Carboxy-2-oxohept-3-enedioate | cytoplasm | 5.3.3.10 | Y976_RS05810 | -
5 carboxy 2 oxohept 3 enedioate decarboxylation | 5-Carboxy-2-oxohept-3-enedioate + H+ → 2-Hydroxyhepta-2-4-dienedioate + CO2 | cytoplasm | 4.1.1.68 | Y976_RS05795 or Y976_RS05790 | -
2-hydroxyhepta-2,4-diene-1,7-dioate isomerase | 2-Hydroxyhepta-2-4-dienedioate ⇌ 2-Oxohept-3-ene-1,7-dioate | cytoplasm | 4.1.1.68 | Y976_RS05795 or WP_002887498.1 or Y976_RS05790 or WP_002887500.1 | -
2-oxo-hept-3-ene-1,7-dioate hydratase | 2-Oxohept-3-ene-1,7-dioate + H2O → 2,4-Dihydroxyhept-2-enedioate | cytoplasm | 4.2.1.- | WP_002887487.1 or Y976_RS05815 | -
2,4-dihydroxyhept-2-ene-1,7-dioic acid aldolase | 2,4-Dihydroxyhept-2-enedioate → Pyruvate + Succinic semialdehyde | cytoplasm | 4.1.2.52 | Y976_RS05820 | -
Dopachrome Tautomerase | L-dopachromate ⇌ 5,6-dihydroxyindole-2-carboxylate | cytoplasm | 5.3.3.12 | Y976_RS09340 | -
Arogenate dehydrogenase (NAD+) | L-Arogenate + NAD+ ⇌ CO2 + NADH + L-tyrosine | cytoplasm | 1.3.1.43 | 1284827.3.2721_10_23.peg | -
2-iminoacetate synthase | S-Adenosyl-L-methionine + NADPH + L-tyrosine ⇌ 5-Deoxyadenosine + H+ + Iminoglycine + L-methionine + NADP+ + p-Cresol | cytoplasm | - | 1284827.3.1648.peg | -
Tyrosine Transaminase | 2-Oxoglutarate + L-tyrosine ⇌ 3-(4-hydroxyphenyl)pyruvate + L-glutamate | cytoplasm | 2.6.1.1, 2.6.1.5, 2.6.1.57, 2.6.1.9 | 1284827.3.1025_21.peg or 1284827.3.1228_20.peg or 1284827.3.1746_21.peg or 1284827.3.1750_16.peg or 1284827.3.2611_21.peg or 1284827.3.3738_16.peg or 1284827.3.4103_21.peg or 1284827.3.4449_21.peg or 1284827.3.4467_21.peg or 1284827.3.7_21.peg or 1284827.3.8_21.peg | -
4-Hydroxyphenylpyruvate:Oxygen Oxidoreductase | 3-(4-hydroxyphenyl)pyruvate + O2 → CO2 + homogentisate | cytoplasm | 1.13.11.27 | WP_004151843.1 or Y976_RS18885 or Y976_RS18885 or WP_004151843.1 | -
4-Hydroxyphenylpyruvate:oxygen oxidoreductase (decarboxylating) | 2 3-(4-hydroxyphenyl)pyruvate + O2 → 2 4-hydroxyphenylacetate + 2 CO2 | cytoplasm | - | WP_002896406.1 | -
4-hydroxyphenylacetate,nadh[c]:oxygen oxidoreductase (3-hydroxylating) | 4-hydroxyphenylacetate + H+ + NADH + O2 → (3,4-dihydroxyphenyl)acetate + H2O + NAD+ | cytoplasm | 1.14.13.3 | WP_002887467.1 or Y976_RS05835 | -
3-Maleylpyruvate cis-trans-isomerase | Maleylpyruvate ⇌ 3-Fumarylpyruvate | cytoplasm | - | WP_002920140.1 or WP_020803272.1 | -
prephenate dehydrogenase | NAD+ + Prephenate → 3-(4-hydroxyphenyl)pyruvate + CO2 + NADH | cytoplasm | 1.3.1.12 | 1284827.3.2721_10_23.peg | -
PrephenateNADP+ oxidoreductase(decarboxylating) | NADP+ + Prephenate → 3-(4-hydroxyphenyl)pyruvate + CO2 + NADPH | cytoplasm | 1.3.1.13 | Y976_RS14970 | -
ATP:[protein]-L-tyrosine O-phosphotransferase (receptor-type) | ATP + H+ + Protein tyrosine ⇌ Protein Tyrosine Phosphate + ADP | cytoplasm | - | WP_004141189.1 or WP_002906026.1 or WP_002917727.1 | -
Catechol O-Methyltransferase | S-Adenosyl-L-methionine + Tyramine → N-methyltyraminium + S-Adenosyl-L-homocysteine + H+ | cytoplasm | 2.1.1.6 | Y976_RS13840 | -
Tyramine:Oxygen Oxidoreductase (Deaminating) (Flavin-Containing) (Cytosol) | H2O + O2 + Tyramine → (4-hydroxyphenyl)acetaldehyde + Hydrogen peroxide + Ammonium | cytoplasm | 1.4.3.21, 1.4.3.4, 1.4.9.2, 1.4.99.4 | Y976_RS21810 | -